Metabolic pathways - Neobacillus phoenicis
KEGG pathway npg01100
Organism: Neobacillus phoenicis (Prokaryotes > Bacteria > Bacilli > Neobacillus)
Projected from a reference pathway through KEGG orthologs, so not all of it need apply to this organism.
Only part of this genome's gene assignments is listed here.
Class: Pathway map

[Citrate cycle, first carbon oxidation, oxaloacetate => 2-oxoglutarate (module M00010, complete in this genome)]
1. Oxaloacetate + Acetyl-CoA <=> Citrate. Citrate + CoA <=> Acetyl-CoA + H2O + Oxaloacetate (R00351, EC 2.3.3.5). Catalysed by 2-methylcitrate synthase: citZ (AA0X95_09640).
2. Citrate <=> Isocitrate. Reaction R01325 then R01900 or R01324.
3. Isocitrate <=> 2-Oxoglutarate. Isocitrate + NADP+ <=> Oxalosuccinate + NADPH + H+ (R01899, EC 1.1.1.42). Catalysed by isocitrate dehydrogenase: icd (AA0X95_09645). Then: Oxalosuccinate <=> 2-Oxoglutarate + CO2 (R00268, EC 1.1.1.42). Catalysed by isocitrate dehydrogenase: icd. Alternatively: Isocitrate + NADP+ <=> 2-Oxoglutarate + CO2 + NADPH + H+ (R00267, EC 1.1.1.42). Catalysed by isocitrate dehydrogenase: icd.

[Cysteine biosynthesis, serine => cysteine (module M00021, complete in this genome)]
1. L-Serine <=> O-Acetyl-L-serine. L-Serine + Acetyl-CoA <=> O-Acetyl-L-serine + CoA (R00586, EC 2.3.1.30). Catalysed by serine O-acetyltransferase: cysE (AA0X95_01805).
2. O-Acetyl-L-serine + Hydrogen sulfide <=> L-Cysteine. O-Acetyl-L-serine + Hydrogen sulfide <=> L-Cysteine + Acetate (R00897, EC 2.5.1.47). Catalysed by cysteine synthase: cysK (AA0X95_01965).

[Formaldehyde assimilation, ribulose monophosphate pathway (module M00345, complete in this genome)]
1. D-Ribulose 5-phosphate + Formaldehyde <=> D-arabino-Hex-3-ulose 6-phosphate (R05338, EC 4.1.2.43). Catalysed by 3-hexulose-6-phosphate synthase: hxlA (AA0X95_05875), hxlA (AA0X95_19735), hxlA (AA0X95_19800).
2. D-arabino-Hex-3-ulose 6-phosphate <=> D-Fructose 6-phosphate. Reaction R05339.
3. D-Fructose 6-phosphate <=> D-Fructose 1,6-bisphosphate. ATP + D-Fructose 6-phosphate <=> ADP + D-Fructose 1,6-bisphosphate (R00756, EC 2.7.1.11). Catalysed by 6-phosphofructokinase 1: pfkA (AA0X95_09615).
4. D-Fructose 1,6-bisphosphate <=> D-Glyceraldehyde 3-phosphate. Reaction R01068.

[UDP-GlcNAc biosynthesis, prokaryotes, Fru-6P => UDP-GlcNAc (module M00909, complete in this genome)]
1. D-Fructose 6-phosphate <=> D-Glucosamine 6-phosphate. Reaction R00768.
2. D-Glucosamine 6-phosphate <=> alpha-D-Glucosamine 1-phosphate. Reaction R02060.
3. alpha-D-Glucosamine 1-phosphate <=> N-Acetyl-alpha-D-glucosamine 1-phosphate. Acetyl-CoA + alpha-D-Glucosamine 1-phosphate <=> CoA + N-Acetyl-alpha-D-glucosamine 1-phosphate (R05332, EC 2.3.1.157). Catalysed by bifunctional UDP-N-acetylglucosamine pyrophosphorylase / glucosamine-1-phosphate N-acetyltransferase: glmU (AA0X95_02080).
4. N-Acetyl-alpha-D-glucosamine 1-phosphate <=> UDP-N-acetyl-alpha-D-glucosamine. UTP + N-Acetyl-alpha-D-glucosamine 1-phosphate <=> Diphosphate + UDP-N-acetyl-alpha-D-glucosamine (R00416, EC 2.7.7.23). Catalysed by bifunctional UDP-N-acetylglucosamine pyrophosphorylase / glucosamine-1-phosphate N-acetyltransferase: glmU.

[Citrate cycle (TCA cycle, Krebs cycle) (module M00009, partly present)]
1. Acetyl-CoA + Oxaloacetate <=> Citrate. Reaction R00351 (citZ), as in step 1 of module M00010.
2. Citrate <=> Isocitrate. Reaction R01325 then R01900 or R01324.
3. Isocitrate <=> 2-Oxoglutarate. Reaction R01899 (icd), as in step 3 of module M00010. Then: Reaction R00268 (icd), as in step 3 of module M00010. Alternatively: Reaction R00267 (icd), as in step 3 of module M00010.
4. 2-Oxoglutarate + Enzyme N6-(lipoyl)lysine => [Dihydrolipoyllysine-residue succinyltransferase] S-succinyldihydrolipoyllysine. Reaction R00621 then R03316 or R01700.
5. [Dihydrolipoyllysine-residue succinyltransferase] S-succinyldihydrolipoyllysine => Succinyl-CoA + Enzyme N6-(dihydrolipoyl)lysine. Reaction R02570.
6. Enzyme N6-(dihydrolipoyl)lysine <=> Enzyme N6-(lipoyl)lysine. Enzyme N6-(dihydrolipoyl)lysine + NAD+ <=> Enzyme N6-(lipoyl)lysine + NADH + H+ (R07618, EC 1.8.1.4). Catalysed by dihydrolipoyl dehydrogenase: lpdA (AA0X95_11475), lpdA (AA0X95_21885).
7. Succinyl-CoA <=> Succinate. ATP + Succinate + CoA <=> ADP + Orthophosphate + Succinyl-CoA (R00405, EC 6.2.1.5). Catalysed by succinyl-CoA synthetase alpha subunit: sucD (AA0X95_21150); succinyl-CoA synthetase beta subunit: sucC (AA0X95_21155).
8. Succinate <=> Fumarate. Quinone + Succinate <=> Hydroquinone + Fumarate (R02164, EC 1.3.5.1). Catalysed by succinate dehydrogenase iron-sulfur subunit: sdhB (AA0X95_09875).
9. Fumarate <=> (S)-Malate. (S)-Malate <=> Fumarate + H2O (R01082, EC 4.2.1.2). Catalysed by fumarate hydratase, class II: fumC (AA0X95_23620).
10. (S)-Malate <=> Oxaloacetate. Reaction R00342 or R00361.

[Glycine cleavage system (module M00621, partly present)]
1. Glycine + Lipoylprotein <=> [Protein]-S8-aminomethyldihydrolipoyllysine + CO2. Reaction R03425.
2. [Protein]-S8-aminomethyldihydrolipoyllysine + Tetrahydrofolate <=> Dihydrolipoylprotein + 5,10-Methylenetetrahydrofolate + Ammonia (R04125, EC 2.1.2.10). Catalysed by glycine cleavage system T protein (aminomethyltransferase): gcvT (AA0X95_11170).
3. Dihydrolipoylprotein <=> Lipoylprotein. Dihydrolipoylprotein + NAD+ <=> Lipoylprotein + NADH + H+ (R03815, EC 1.8.1.4). Catalysed by dihydrolipoyl dehydrogenase: lpdA.
4. From the substrate of step 2: Glycine + Tetrahydrofolate <=> Ammonia + 5,10-Methylenetetrahydrofolate. Glycine + Tetrahydrofolate + NAD+ <=> 5,10-Methylenetetrahydrofolate + Ammonia + CO2 + NADH + H+ (R01221, EC 1.4.1.27). Catalysed by dihydrolipoyl dehydrogenase: lpdA; glycine cleavage system T protein (aminomethyltransferase): gcvT; glycine cleavage system H protein: gcvH (AA0X95_07705).

[Polyamine biosynthesis, arginine => agmatine => putrescine => spermidine (module M00133, partly present)]
1. L-Arginine <=> Agmatine. Reaction R00566.
2. Agmatine <=> Putrescine. Agmatine + H2O <=> Putrescine + Urea (R01157, EC 3.5.3.11). Catalysed by agmatinase: speB (AA0X95_02925).
3. New starting compound: S-Adenosyl-L-methionine <=> S-Adenosylmethioninamine. S-Adenosyl-L-methionine + H+ <=> S-Adenosylmethioninamine + CO2 (R00178, EC 4.1.1.50). Catalysed by S-adenosylmethionine decarboxylase: speD (AA0X95_09695).
4. S-Adenosylmethioninamine + Putrescine <=> Spermidine. Reaction R01920.

[Pentose phosphate pathway, oxidative phase, glucose-6P => ribulose-5P (module M00006, partly present)]
1. beta-D-Glucose 6-phosphate <=> D-Glucono-1,5-lactone 6-phosphate. Reaction R02736 or R10907.
2. D-Glucono-1,5-lactone 6-phosphate <=> 6-Phospho-D-gluconate. Reaction R02035.
3. 6-Phospho-D-gluconate <=> D-Ribulose 5-phosphate. 6-Phospho-D-gluconate + NADP+ <=> D-Ribulose 5-phosphate + CO2 + NADPH + H+ (R01528, EC 1.1.1.44). Catalysed by 6-phosphogluconate dehydrogenase: gnd (AA0X95_19720), gndA (AA0X95_23975). Alternatively: 6-Phospho-D-gluconate + NAD+ <=> D-Ribulose 5-phosphate + CO2 + NADH + H+ (R10221, EC 1.1.1.343). Catalysed by 6-phosphogluconate dehydrogenase: gnd, gndA.

[Further reactions]
  Acetyl-[acyl-carrier protein] + Malonyl-[acyl-carrier protein] <=> Acetoacetyl-[acp]. Acetyl-[acyl-carrier protein] + Malonyl-[acyl-carrier protein] <=> Acetoacetyl-[acp] + CO2 + Acyl-carrier protein (R04355, EC 2.3.1.179). Catalysed by 3-oxoacyl-[acyl-carrier-protein] synthase II: fabF (AA0X95_23070).
  Butyryl-[acp] + Malonyl-[acyl-carrier protein] <=> 3-Oxohexanoyl-[acp]. Butyryl-[acp] + Malonyl-[acyl-carrier protein] <=> 3-Oxohexanoyl-[acp] + CO2 + Acyl-carrier protein (R04952, EC 2.3.1.179). Catalysed by 3-oxoacyl-[acyl-carrier-protein] synthase II: fabF.
  Hexanoyl-[acp] + Malonyl-[acyl-carrier protein] <=> 3-Oxooctanoyl-[acp]. Hexanoyl-[acp] + Malonyl-[acyl-carrier protein] <=> 3-Oxooctanoyl-[acp] + CO2 + Acyl-carrier protein (R04957, EC 2.3.1.179). Catalysed by 3-oxoacyl-[acyl-carrier-protein] synthase II: fabF.
  Octanoyl-[acp] + Malonyl-[acyl-carrier protein] <=> 3-Oxodecanoyl-[acp]. Octanoyl-[acp] + Malonyl-[acyl-carrier protein] <=> 3-Oxodecanoyl-[acp] + CO2 + Acyl-carrier protein (R04960, EC 2.3.1.179). Catalysed by 3-oxoacyl-[acyl-carrier-protein] synthase II: fabF.
  Decanoyl-[acp] + Malonyl-[acyl-carrier protein] <=> 3-Oxododecanoyl-[acp]. Decanoyl-[acp] + Malonyl-[acyl-carrier protein] <=> 3-Oxododecanoyl-[acp] + CO2 + Acyl-carrier protein (R04963, EC 2.3.1.179). Catalysed by 3-oxoacyl-[acyl-carrier-protein] synthase II: fabF.
  Dodecanoyl-[acyl-carrier protein] + Malonyl-[acyl-carrier protein] <=> 3-Oxotetradecanoyl-[acp]. Dodecanoyl-[acyl-carrier protein] + Malonyl-[acyl-carrier protein] <=> 3-Oxotetradecanoyl-[acp] + CO2 + Acyl-carrier protein (R04726, EC 2.3.1.179). Catalysed by 3-oxoacyl-[acyl-carrier-protein] synthase II: fabF.
  Tetradecanoyl-[acp] + Malonyl-[acyl-carrier protein] <=> 3-Oxohexadecanoyl-[acp]. Tetradecanoyl-[acp] + Malonyl-[acyl-carrier protein] <=> 3-Oxohexadecanoyl-[acp] + CO2 + Acyl-carrier protein (R04968, EC 2.3.1.179). Catalysed by 3-oxoacyl-[acyl-carrier-protein] synthase II: fabF.
  Hexanoyl-CoA <=> trans-Hex-2-enoyl-CoA. Hexanoyl-CoA + FAD <=> trans-Hex-2-enoyl-CoA + FADH2 (R04751, EC 1.3.8.1). Catalysed by butyryl-CoA dehydrogenase: AA0X95_02975.
  Butanoyl-CoA <=> Crotonoyl-CoA. Butanoyl-CoA + FAD <=> FADH2 + Crotonoyl-CoA (R01175, EC 1.3.8.1). Catalysed by butyryl-CoA dehydrogenase: AA0X95_02975.
  Acetyl-CoA <=> Malonyl-CoA. ATP + Acetyl-CoA + HCO3- <=> ADP + Orthophosphate + Malonyl-CoA (R00742, EC 6.4.1.2). Catalysed by acetyl-CoA carboxylase, biotin carboxylase subunit: accC (AA0X95_11365).
  (R)-Methylmalonyl-CoA <=> Succinyl-CoA (R00833, EC 5.4.99.2). Catalysed by methylmalonyl-CoA mutase: scpA (AA0X95_11500).
  Acetaldehyde <=> Acetyl-CoA. Acetaldehyde + CoA + NAD+ <=> Acetyl-CoA + NADH + H+ (R00228, EC 1.2.1.10). Catalysed by acetaldehyde dehydrogenase / alcohol dehydrogenase: adhE (AA0X95_22370).
  3-Phospho-D-glyceroyl phosphate <=> D-Glyceraldehyde 3-phosphate. D-Glyceraldehyde 3-phosphate + Orthophosphate + NAD+ <=> 3-Phospho-D-glyceroyl phosphate + NADH + H+ (R01061, EC 1.2.1.12). Catalysed by glyceraldehyde 3-phosphate dehydrogenase (phosphorylating): gap (AA0X95_07395).
  D-Glyceraldehyde 3-phosphate <=> Glycerone phosphate (R01015, EC 5.3.1.1). Catalysed by triosephosphate isomerase (TIM): tpiA (AA0X95_07405).
  D-Fructose 1,6-bisphosphate <=> D-Fructose 6-phosphate. D-Fructose 1,6-bisphosphate + H2O <=> D-Fructose 6-phosphate + Orthophosphate (R00762, EC 3.1.3.11). Catalysed by fructose-1,6-bisphosphatase II: glpX (AA0X95_03030).
  L-Methionine <=> S-Adenosyl-L-methionine. Orthophosphate + Diphosphate + S-Adenosyl-L-methionine <=> ATP + L-Methionine + H2O (R00177, EC 2.5.1.6). Catalysed by S-adenosylmethionine synthetase: metK (AA0X95_09105).
  2,3-Diketo-5-methylthiopentyl-1-phosphate <=> 2-Hydroxy-3-keto-5-methylthiopentenyl-1-phosphate (R07393, EC 5.3.2.5). Catalysed by 2,3-diketo-5-methylthiopentyl-1-phosphate enolase: mtnW (AA0X95_22200).
  5'-Phosphoribosyl-N-formylglycinamide <=> 2-(Formamido)-N1-(5'-phosphoribosyl)acetamidine. ATP + 5'-Phosphoribosyl-N-formylglycinamide + L-Glutamine + H2O <=> ADP + Orthophosphate + 2-(Formamido)-N1-(5'-phosphoribosyl)acetamidine + L-Glutamate (R04463, EC 6.3.5.3). Catalysed by phosphoribosylformylglycinamidine synthase subunit PurQ / glutaminase: purQ (AA0X95_00705); phosphoribosylformylglycinamidine synthase subunit PurL: purL (AA0X95_00700).
  2-(Formamido)-N1-(5'-phosphoribosyl)acetamidine <=> Aminoimidazole ribotide. ATP + 2-(Formamido)-N1-(5'-phosphoribosyl)acetamidine <=> ADP + Orthophosphate + Aminoimidazole ribotide (R04208, EC 6.3.3.1). Catalysed by phosphoribosylformylglycinamidine cyclo-ligase: purM (AA0X95_00690).
  1-(5'-Phosphoribosyl)-5-amino-4-(N-succinocarboxamide)-imidazole <=> 1-(5'-Phosphoribosyl)-5-amino-4-imidazolecarboxamide. 1-(5'-Phosphoribosyl)-5-amino-4-(N-succinocarboxamide)-imidazole <=> Fumarate + 1-(5'-Phosphoribosyl)-5-amino-4-imidazolecarboxamide (R04559, EC 4.3.2.2). Catalysed by adenylosuccinate lyase: purB (AA0X95_00720).
  Phosphoenolpyruvate <=> Pyruvate. ATP + Pyruvate <=> ADP + Phosphoenolpyruvate (R00200, EC 2.7.1.40). Catalysed by pyruvate kinase: pyk (AA0X95_09620), pyk (AA0X95_22625).
  3-(Imidazol-4-yl)-2-oxopropyl phosphate <=> L-Histidinol phosphate. L-Histidinol phosphate + 2-Oxoglutarate <=> 3-(Imidazol-4-yl)-2-oxopropyl phosphate + L-Glutamate (R03243, EC 2.6.1.9). Catalysed by histidinol-phosphate aminotransferase: hisC (AA0X95_12080).
  L-Glutamate <=> L-Glutamyl-tRNA(Glu). tRNA(Glu) + L-Glutamate + ATP <=> L-Glutamyl-tRNA(Glu) + Diphosphate + AMP (R05578, EC 6.1.1.24). Catalysed by nondiscriminating glutamyl-tRNA synthetase: gltX (AA0X95_01810).
  L-Glutamyl-tRNA(Glu) <=> (S)-4-Amino-5-oxopentanoate. L-Glutamyl-tRNA(Glu) + NADPH + H+ <=> (S)-4-Amino-5-oxopentanoate + tRNA(Glu) + NADP+ (R04109, EC 1.2.1.70). Catalysed by glutamyl-tRNA reductase: hemA (AA0X95_09965).
  Uroporphyrinogen III <=> Coproporphyrinogen III. Uroporphyrinogen III <=> Coproporphyrinogen III + 4 CO2 (R03197, EC 4.1.1.37). Catalysed by uroporphyrinogen decarboxylase: hemE (AA0X95_23425).
  Malonyl-[acp] methyl ester <=> 3-Ketoglutaryl-[acp] methyl ester. Malonyl-[acp] methyl ester + Malonyl-[acyl-carrier protein] <=> 3-Ketoglutaryl-[acp] methyl ester + CO2 + Acyl-carrier protein (R10115, EC 2.3.1.179). Catalysed by 3-oxoacyl-[acyl-carrier-protein] synthase II: fabF.
  Glutaryl-[acp] methyl ester <=> 3-Ketopimeloyl-[acp] methyl ester. Glutaryl-[acp] methyl ester + Malonyl-[acyl-carrier protein] <=> 3-Ketopimeloyl-[acp] methyl ester + CO2 + Acyl-carrier protein (R10119, EC 2.3.1.179). Catalysed by 3-oxoacyl-[acyl-carrier-protein] synthase II: fabF.
  6,7-Dimethyl-8-(D-ribityl)lumazine <=> Riboflavin. 2 6,7-Dimethyl-8-(D-ribityl)lumazine <=> Riboflavin + 5-Amino-6-(1-D-ribitylamino)uracil (R00066, EC 2.5.1.9). Catalysed by riboflavin synthase: ribE (AA0X95_18825).
  (2S,4S)-4-Hydroxy-2,3,4,5-tetrahydrodipicolinate <=> 2,3,4,5-Tetrahydrodipicolinate. 2,3,4,5-Tetrahydrodipicolinate + NAD+ + H2O <=> (2S,4S)-4-Hydroxy-2,3,4,5-tetrahydrodipicolinate + NADH + H+ (R04198, EC 1.17.1.8). Catalysed by 4-hydroxy-tetrahydrodipicolinate reductase: dapB (AA0X95_12160).
  (2S,4S)-4-Hydroxy-2,3,4,5-tetrahydrodipicolinate <=> 2,3,4,5-Tetrahydrodipicolinate. 2,3,4,5-Tetrahydrodipicolinate + NADP+ + H2O <=> (2S,4S)-4-Hydroxy-2,3,4,5-tetrahydrodipicolinate + NADPH + H+ (R04199, EC 1.17.1.8). Catalysed by 4-hydroxy-tetrahydrodipicolinate reductase: dapB.
  2,3,4,5-Tetrahydrodipicolinate <=> N-Acetyl-L-2-amino-6-oxopimelate. 2,3,4,5-Tetrahydrodipicolinate + Acetyl-CoA + H2O <=> N-Acetyl-L-2-amino-6-oxopimelate + CoA (R04364, EC 2.3.1.89). Catalysed by tetrahydrodipicolinate N-acetyltransferase: dapD (AA0X95_21960).
  L-Cystathionine <=> L-Homocysteine. L-Cystathionine + H2O <=> L-Homocysteine + Ammonia + Pyruvate (R01286, EC 4.4.1.13). Catalysed by cysteine-S-conjugate beta-lyase: metC (AA0X95_08305).
  Oxaloacetate + Propanoyl-CoA <=> 2-Methylcitrate. 2-Methylcitrate + CoA <=> Propanoyl-CoA + Oxaloacetate + H2O (R00931, EC 2.3.3.5). Catalysed by 2-methylcitrate synthase: citZ.
  (2S,3R)-3-Hydroxybutane-1,2,3-tricarboxylate <=> Succinate. (2S,3R)-3-Hydroxybutane-1,2,3-tricarboxylate <=> Pyruvate + Succinate (R00409, EC 4.1.3.30). Catalysed by isocitrate/methylisocitrate lyase: aceA (AA0X95_00575).
  2-C-Methyl-D-erythritol 2,4-cyclodiphosphate <=> 1-Hydroxy-2-methyl-2-butenyl 4-diphosphate. 2-C-Methyl-D-erythritol 2,4-cyclodiphosphate + 2 Reduced ferredoxin <=> 1-Hydroxy-2-methyl-2-butenyl 4-diphosphate + H2O + 2 Oxidized ferredoxin (R08689, EC 1.17.7.1). Catalysed by (E)-4-hydroxy-3-methylbut-2-enyl-diphosphate synthase: ispG (AA0X95_10845).
  2-C-Methyl-D-erythritol 2,4-cyclodiphosphate <=> 1-Hydroxy-2-methyl-2-butenyl 4-diphosphate. 1-Hydroxy-2-methyl-2-butenyl 4-diphosphate + H2O + Oxidized flavodoxin <=> 2-C-Methyl-D-erythritol 2,4-cyclodiphosphate + Reduced flavodoxin (R10859, EC 1.17.7.3). Catalysed by (E)-4-hydroxy-3-methylbut-2-enyl-diphosphate synthase: ispG.
  Anthraniloyl-CoA <=> 2-Methylquinolin-4-ol. Anthraniloyl-CoA + 2 Malonyl-CoA <=> 2-Methylquinolin-4-ol + 3 CO2 + 3 CoA (R12049, EC 2.3.1.-). Catalysed by acyl carrier protein: acpP (AA0X95_21230).
  7-Carboxy-7-carbaguanine <=> 7-Cyano-7-carbaguanine. 2 ATP + Ammonia + 7-Carboxy-7-carbaguanine <=> 2 AMP + 2 Diphosphate + 7-Cyano-7-carbaguanine (R09978, EC 6.3.4.20). Catalysed by 7-cyano-7-deazaguanine synthase: queC (AA0X95_13455).
  7-Cyano-7-carbaguanine <=> 7-Aminomethyl-7-carbaguanine. 7-Aminomethyl-7-carbaguanine + 2 NADP+ <=> 7-Cyano-7-carbaguanine + 2 NADPH + 2 H+ (R07605, EC 1.7.1.13). Catalysed by 7-cyano-7-deazaguanine reductase: queF (AA0X95_24850).
  2-Dehydro-3-deoxy-D-arabino-heptonate 7-phosphate <=> 3-Dehydroquinate. 2-Dehydro-3-deoxy-D-arabino-heptonate 7-phosphate <=> 3-Dehydroquinate + Orthophosphate (R03083, EC 4.2.3.4). Catalysed by 3-dehydroquinate synthase: aroB (AA0X95_12070).
  Uracil <=> 5,6-Dihydrouracil. 5,6-Dihydrouracil + NAD+ <=> Uracil + NADH + H+ (R00977, EC 1.3.1.1). Catalysed by dihydropyrimidine dehydrogenase (NAD+) subunit PreA: preA (AA0X95_15195).
  Thymine <=> (R)-5,6-Dihydrothymine. (R)-5,6-Dihydrothymine + NAD+ <=> Thymine + NADH + H+ (R11026, EC 1.3.1.1). Catalysed by dihydropyrimidine dehydrogenase (NAD+) subunit PreA: preA.
  Orotate + 5-Phospho-alpha-D-ribose 1-diphosphate <=> Orotidine 5'-phosphate. Orotidine 5'-phosphate + Diphosphate <=> Orotate + 5-Phospho-alpha-D-ribose 1-diphosphate (R01870, EC 2.4.2.10). Catalysed by orotate phosphoribosyltransferase: pyrE (AA0X95_21375).
  Urocanate <=> 4-Imidazolone-5-propanoate. 4-Imidazolone-5-propanoate <=> Urocanate + H2O (R02914, EC 4.2.1.49). Catalysed by urocanate hydratase: hutU (AA0X95_17920).
  Isocitrate <=> Glyoxylate. Isocitrate <=> Succinate + Glyoxylate (R00479, EC 4.1.3.1). Catalysed by isocitrate/methylisocitrate lyase: aceA.
  L-Threonine <=> 2-Oxobutanoate. L-Threonine <=> 2-Oxobutanoate + Ammonia (R00996, EC 4.3.1.19). Catalysed by threonine dehydratase: ilvA (AA0X95_16005), ilvA (AA0X95_27065).
  dTMP <=> dTDP. ATP + dTMP <=> ADP + dTDP (R02094, EC 2.7.4.9). Catalysed by dTMP kinase: tmk (AA0X95_02185).
  Ammonia <=> L-Glutamine. ATP + L-Glutamate + Ammonia <=> ADP + Orthophosphate + L-Glutamine (R00253, EC 6.3.1.2). Catalysed by glutamine synthetase: glnA (AA0X95_20575).
  L-Tyrosine <=> 3-(4-Hydroxyphenyl)pyruvate. L-Tyrosine + 2-Oxoglutarate <=> 3-(4-Hydroxyphenyl)pyruvate + L-Glutamate (R00734, EC 2.6.1.9). Catalysed by histidinol-phosphate aminotransferase: hisC.
  Propanoyl-CoA <=> Propenoyl-CoA. Electron-transferring flavoprotein + Propanoyl-CoA <=> Reduced electron-transferring flavoprotein + Propenoyl-CoA (R04432, EC 1.3.8.1). Catalysed by butyryl-CoA dehydrogenase: AA0X95_02975.
  L-Serine <=> Pyruvate. L-Serine <=> Pyruvate + Ammonia (R00220, EC 4.3.1.19). Catalysed by threonine dehydratase: ilvA.
  N6-(1,2-Dicarboxyethyl)-AMP <=> AMP. N6-(1,2-Dicarboxyethyl)-AMP <=> Fumarate + AMP (R01083, EC 4.3.2.2). Catalysed by adenylosuccinate lyase: purB.
  Xanthosine 5'-phosphate <=> GMP. ATP + Xanthosine 5'-phosphate + Ammonia <=> AMP + Diphosphate + GMP (R01230, EC 6.3.5.2). Catalysed by GMP synthase (glutamine-hydrolysing): guaA (AA0X95_00785).
  Xanthosine 5'-phosphate <=> GMP. ATP + Xanthosine 5'-phosphate + L-Glutamine + H2O <=> AMP + Diphosphate + GMP + L-Glutamate (R01231, EC 6.3.5.2). Catalysed by GMP synthase (glutamine-hydrolysing): guaA.
  UMP <=> UDP. ATP + UMP <=> ADP + UDP (R00158, EC 2.7.4.22). Catalysed by uridylate kinase: pyrH (AA0X95_21100).
  Sulfite <=> Hydrogen sulfide. Hydrogen sulfide + 3 NADP+ + 3 H2O <=> Sulfite + 3 NADPH + 3 H+ (R00858, EC 1.8.1.2). Catalysed by sulfite reductase (NADPH) hemoprotein beta-component: cysI (AA0X95_17660).
  UDP-alpha-D-galactose <=> UDP-glucose. UDP-glucose <=> UDP-alpha-D-galactose (R00291, EC 5.1.3.2). Catalysed by UDP-glucose 4-epimerase: galE (AA0X95_06470), galE (AA0X95_08400).
  Phenylpyruvate <=> L-Phenylalanine. L-Phenylalanine + 2-Oxoglutarate <=> Phenylpyruvate + L-Glutamate (R00694, EC 2.6.1.9). Catalysed by histidinol-phosphate aminotransferase: hisC.
  Ubiquinone + NADH + H+ => Ubiquinol + NAD+. Ubiquinone + NADH + H+ + 4 H+ <=> Ubiquinol + NAD+ + 4 H+ (R11945, EC 7.1.1.2). Catalysed by NADH-quinone oxidoreductase subunit H: nuoH (AA0X95_03210); NADH-quinone oxidoreductase subunit I: nuoI (AA0X95_03215).
  D-Ribose 5-phosphate + D-Glyceraldehyde 3-phosphate + L-Glutamine <=> Pyridoxal phosphate. D-Ribose 5-phosphate + D-Glyceraldehyde 3-phosphate + L-Glutamine <=> Pyridoxal phosphate + L-Glutamate + 3 H2O + Orthophosphate (R10089, EC 4.3.3.6). Catalysed by pyridoxal 5'-phosphate synthase pdxS subunit: pdxS (AA0X95_02295).
  2-Oxoadipate <=> Glutaryl-CoA. 2-Oxoadipate + CoA + NAD+ <=> Glutaryl-CoA + CO2 + NADH + H+ (R01933, EC 1.2.1.-). Catalysed by dihydrolipoyl dehydrogenase: lpdA.
  Malonyl-[acyl-carrier protein] + Hexadecanoyl-[acp] <=> 3-Oxostearoyl-[acp]. Hexadecanoyl-[acp] + Malonyl-[acyl-carrier protein] <=> 3-Oxostearoyl-[acp] + Acyl-carrier protein + CO2 (R07762, EC 2.3.1.179). Catalysed by 3-oxoacyl-[acyl-carrier-protein] synthase II: fabF.
  Fumarate <=> L-Aspartate. L-Aspartate <=> Fumarate + Ammonia (R00490, EC 4.3.1.1). Catalysed by aspartate ammonia-lyase: aspA (AA0X95_19360).
  L-Glutamate <=> L-Glutamine. L-Glutamine + H2O <=> L-Glutamate + Ammonia (R00256, EC 3.5.1.2). Catalysed by phosphoribosylformylglycinamidine synthase subunit PurQ / glutaminase: purQ.
  Ammonia <=> Hydroxylamine. Ammonia + NAD+ + H2O <=> Hydroxylamine + NADH + H+ (R00143, EC 1.7.99.1). Catalysed by hydroxylamine reductase: hcp (AA0X95_12285).
  Pyruvate <=> Acetyl-CoA. Pyruvate + CoA + NAD+ <=> Acetyl-CoA + CO2 + NADH + H+ (R00209, EC 1.2.1.104). Catalysed by dihydrolipoyl dehydrogenase: lpdA.
  Pyruvate <=> L-Cysteine. L-Cysteine + H2O <=> Hydrogen sulfide + Pyruvate + Ammonia (R00782, EC 4.4.1.13). Catalysed by cysteine-S-conjugate beta-lyase: metC.
  L-Cystine <=> Thiocysteine. L-Cystine + H2O <=> Pyruvate + Ammonia + Thiocysteine (R02408, EC 4.4.1.13). Catalysed by cysteine-S-conjugate beta-lyase: metC.
  D-Alanine <=> O-D-Alanyl-poly(ribitol phosphate). ATP + D-Alanine + Poly(ribitol phosphate) <=> AMP + Diphosphate + O-D-Alanyl-poly(ribitol phosphate) (R02718, EC 6.1.1.13). Catalysed by D-alanine--poly(phosphoribitol) ligase subunit 1: dltA (AA0X95_19050).
  Phosphoenolpyruvate <=> Pyruvate. Nucleoside triphosphate + Pyruvate <=> NDP + Phosphoenolpyruvate (R02320, EC 2.7.1.40). Catalysed by pyruvate kinase: pyk.
  2-Oxoglutarate <=> Succinyl-CoA. 2-Oxoglutarate + CoA + NAD+ <=> Succinyl-CoA + CO2 + NADH + H+ (R08549, EC 1.2.1.105). Catalysed by dihydrolipoyl dehydrogenase: lpdA.
  D-Glutamate <=> D-Glutamine. D-Glutamine + H2O <=> D-Glutamate + Ammonia (R01579, EC 3.5.1.2). Catalysed by phosphoribosylformylglycinamidine synthase subunit PurQ / glutaminase: purQ.
  2-Methylpropanoyl-CoA <=> 2-Methylprop-2-enoyl-CoA. 2-Methylpropanoyl-CoA + Acceptor <=> 2-Methylprop-2-enoyl-CoA + Reduced acceptor (R02661, EC 1.3.8.1). Catalysed by butyryl-CoA dehydrogenase: AA0X95_02975.
  Itaconate <=> Itaconyl-CoA. ATP + Itaconate + CoA <=> ADP + Orthophosphate + Itaconyl-CoA (R02404, EC 6.2.1.5). Catalysed by succinyl-CoA synthetase alpha subunit: sucD; succinyl-CoA synthetase beta subunit: sucC.
  GDP <=> GTP. GTP + Pyruvate <=> GDP + Phosphoenolpyruvate (R00430, EC 2.7.1.40). Catalysed by pyruvate kinase: pyk.
  Guanine <=> GMP. GMP + Diphosphate <=> Guanine + 5-Phospho-alpha-D-ribose 1-diphosphate (R01229, EC 2.4.2.8). Catalysed by hypoxanthine phosphoribosyltransferase: hpt (AA0X95_01990), hpt (AA0X95_19595).
  Xanthine <=> Xanthosine 5'-phosphate. Xanthosine 5'-phosphate + Diphosphate <=> Xanthine + 5-Phospho-alpha-D-ribose 1-diphosphate (R02142, EC 2.4.2.8). Catalysed by hypoxanthine phosphoribosyltransferase: hpt.
  Tetrahydrofolate <=> 10-Formyltetrahydrofolate. 10-Formyltetrahydrofolate + H2O <=> Formate + Tetrahydrofolate (R00944, EC 3.5.1.10). Catalysed by formyltetrahydrofolate deformylase: purU (AA0X95_14570).
  dATP <=> dADP. dATP + Pyruvate <=> dADP + Phosphoenolpyruvate (R01138, EC 2.7.1.40). Catalysed by pyruvate kinase: pyk.
  IMP <=> Hypoxanthine. IMP + Diphosphate <=> Hypoxanthine + 5-Phospho-alpha-D-ribose 1-diphosphate (R01132, EC 2.4.2.8). Catalysed by hypoxanthine phosphoribosyltransferase: hpt.
  alpha-D-Glucose 6-phosphate <=> alpha-D-Glucose. Protein N(pi)-phospho-L-histidine + D-Glucose <=> Protein histidine + alpha-D-Glucose 6-phosphate (R02738, EC 2.7.1.199). Catalysed by glucose PTS system EIICBA or EIICB component: ptsG (AA0X95_00770).
  CMP <=> Cytidine. ATP + Cytidine <=> ADP + CMP (R00513, EC 2.7.1.48). Catalysed by uridine kinase: udk (AA0X95_10430).
  CMP <=> Cytidine. UTP + Cytidine <=> UDP + CMP (R00516). Catalysed by uridine kinase: udk.
  CMP <=> Cytidine. GTP + Cytidine <=> GDP + CMP (R00517, EC 2.7.1.48). Catalysed by uridine kinase: udk.
  CMP <=> Cytidine. dATP + Cytidine <=> dADP + CMP (R01548). Catalysed by uridine kinase: udk.
  CMP <=> Cytidine. dGTP + Cytidine <=> dGDP + CMP (R02091). Catalysed by uridine kinase: udk.
  CMP <=> Cytidine. dCTP + Cytidine <=> dCDP + CMP (R02371). Catalysed by uridine kinase: udk.
  CMP <=> Cytidine. dUTP + Cytidine <=> dUDP + CMP (R02372). Catalysed by uridine kinase: udk.
  dUDP <=> dUMP. ATP + dUMP <=> ADP + dUDP (R02098, EC 2.7.4.9). Catalysed by dTMP kinase: tmk.
  L-Lysine <=> (3S)-3,6-Diaminohexanoate (R00461, EC 5.4.3.2). Catalysed by lysine 2,3-aminomutase: ablA (AA0X95_12790).
  Uroporphyrinogen I <=> Coproporphyrinogen I. Uroporphyrinogen I <=> Coproporphyrinogen I + 4 CO2 (R04972, EC 4.1.1.37). Catalysed by uroporphyrinogen decarboxylase: hemE.
  alpha-D-Ribose 1-phosphate <=> D-Ribose 5-phosphate (R01057, EC 5.4.2.7). Catalysed by phosphopentomutase: deoB (AA0X95_11705).
  UMP <=> Uracil. UMP + Diphosphate <=> Uracil + 5-Phospho-alpha-D-ribose 1-diphosphate (R00966, EC 2.4.2.9). Catalysed by uracil phosphoribosyltransferase: upp (AA0X95_03125).
  UMP <=> Uridine. UTP + Uridine <=> UDP + UMP (R00967). Catalysed by uridine kinase: udk.
  UMP <=> Uridine. GTP + Uridine <=> GDP + UMP (R00968, EC 2.7.1.48). Catalysed by uridine kinase: udk.
  UMP <=> Uridine. ITP + Uridine <=> IDP + UMP (R00970). Catalysed by uridine kinase: udk.
  UMP <=> Uridine. dGTP + Uridine <=> dGDP + UMP (R01880). Catalysed by uridine kinase: udk.
  UMP <=> Uridine. dTTP + Uridine <=> dTDP + UMP (R02097). Catalysed by uridine kinase: udk.
  UMP <=> Uridine. dCTP + Uridine <=> dCDP + UMP (R02327). Catalysed by uridine kinase: udk.
  UMP <=> Uridine. dUTP + Uridine <=> dUDP + UMP (R02332). Catalysed by uridine kinase: udk.
  Links Menaquinol and Menaquinone. 2 Menaquinol + Oxygen + n H+ <=> 2 Menaquinone + 2 H2O + n H+ (R09492, EC 7.1.1.5). Catalysed by cytochrome aa3-600 menaquinol oxidase subunit III: qoxC (AA0X95_18900), qoxC (AA0X95_20685).
  Menaquinone <=> Menaquinol. Menaquinone + H+ + NADH <=> Menaquinol + NAD+ (R02964, EC 1.6.5.2). Catalysed by NAD(P)H dehydrogenase (quinone): wrbA (AA0X95_03685).
  3-Hydroxyanthranilate <=> Cinnavalininate. 2 3-Hydroxyanthranilate + 4 Oxygen <=> Cinnavalininate + 2 Superoxide + 2 Hydrogen peroxide + 2 H+ (R02670, EC 1.11.1.6). Catalysed by catalase: katA (AA0X95_18855).
  dGDP <=> dGTP. dGTP + Pyruvate <=> dGDP + Phosphoenolpyruvate (R01858, EC 2.7.1.40). Catalysed by pyruvate kinase: pyk.
  O-Phospho-L-serine <=> L-Cysteine. O-Phospho-L-serine + Hydrogen sulfide <=> L-Cysteine + Orthophosphate (R07274, EC 2.5.1.47). Catalysed by cysteine synthase: cysK.
  D-Tagatose 6-phosphate <=> D-Tagatose 1,6-bisphosphate. D-Tagatose 6-phosphate + ATP <=> D-Tagatose 1,6-bisphosphate + ADP (R03236, EC 2.7.1.11). Catalysed by 6-phosphofructokinase 1: pfkA.
  D-Tagatose 6-phosphate <=> D-Tagatose 1,6-bisphosphate. CTP + D-Tagatose 6-phosphate <=> CDP + D-Tagatose 1,6-bisphosphate (R03237, EC 2.7.1.11). Catalysed by 6-phosphofructokinase 1: pfkA.
  D-Tagatose 6-phosphate <=> D-Tagatose 1,6-bisphosphate. UTP + D-Tagatose 6-phosphate <=> UDP + D-Tagatose 1,6-bisphosphate (R03238, EC 2.7.1.11). Catalysed by 6-phosphofructokinase 1: pfkA.
  D-Tagatose 6-phosphate <=> D-Tagatose 1,6-bisphosphate. ITP + D-Tagatose 6-phosphate <=> IDP + D-Tagatose 1,6-bisphosphate (R03239, EC 2.7.1.11). Catalysed by 6-phosphofructokinase 1: pfkA.
  3,4-Dihydroxymandelaldehyde <=> 3,4-Dihydroxyphenylethyleneglycol. 3,4-Dihydroxyphenylethyleneglycol + NAD+ <=> 3,4-Dihydroxymandelaldehyde + NADH + H+ (R04880, EC 1.1.1.1). Catalysed by acetaldehyde dehydrogenase / alcohol dehydrogenase: adhE.
  sn-Glycerol 3-phosphate <=> Glycerol. ATP + Glycerol <=> ADP + sn-Glycerol 3-phosphate (R00847, EC 2.7.1.30). Catalysed by glycerol kinase: glpK (AA0X95_22075).
  Ethanol <=> Acetaldehyde. Ethanol + NAD+ <=> Acetaldehyde + NADH + H+ (R00754, EC 1.1.1.1). Catalysed by acetaldehyde dehydrogenase / alcohol dehydrogenase: adhE.
  Butanal <=> Butanoyl-CoA. Butanal + CoA + NAD+ <=> Butanoyl-CoA + NADH + H+ (R01172, EC 1.2.1.10). Catalysed by acetaldehyde dehydrogenase / alcohol dehydrogenase: adhE.
  2-Deoxy-D-ribose 1-phosphate <=> 2-Deoxy-D-ribose 5-phosphate (R02749, EC 5.4.2.7). Catalysed by phosphopentomutase: deoB.
  Phylloquinone <=> Phylloquinol. Phylloquinone + NADH + H+ <=> Phylloquinol + NAD+ (R03816, EC 1.6.5.2). Catalysed by NAD(P)H dehydrogenase (quinone): wrbA.
  Glutaminyl-tRNA <=> L-Glutamyl-tRNA(Gln). Glutaminyl-tRNA + L-Glutamate + Orthophosphate + ADP <=> L-Glutamyl-tRNA(Gln) + L-Glutamine + ATP + H2O (R03905, EC 6.3.5.7). Catalysed by aspartyl-tRNA(Asn)/glutamyl-tRNA(Gln) amidotransferase subunit B: gatB (AA0X95_00525).
  L-Glutamyl-tRNA(Gln) <=> L-Glutamate. ATP + L-Glutamate + tRNA(Gln) <=> AMP + Diphosphate + L-Glutamyl-tRNA(Gln) (R03651, EC 6.1.1.24). Catalysed by nondiscriminating glutamyl-tRNA synthetase: gltX.
  2-Methylbut-2-enoyl-CoA <=> (S)-2-Methylbutanoyl-CoA. (S)-2-Methylbutanoyl-CoA + Acceptor <=> 2-Methylbut-2-enoyl-CoA + Reduced acceptor (R03172, EC 1.3.8.1). Catalysed by butyryl-CoA dehydrogenase: AA0X95_02975.
  L-Selenocystathionine <=> Selenohomocysteine. L-Selenocystathionine + H2O <=> Selenohomocysteine + Ammonia + Pyruvate (R04941, EC 4.4.1.13). Catalysed by cysteine-S-conjugate beta-lyase: metC.
  trans-3-Chloroallyl aldehyde <=> trans-3-Chloro-2-propene-1-ol. trans-3-Chloro-2-propene-1-ol + NAD+ <=> trans-3-Chloroallyl aldehyde + NADH + H+ (R05233, EC 1.1.1.1). Catalysed by acetaldehyde dehydrogenase / alcohol dehydrogenase: adhE.
  cis-3-Chloroallyl aldehyde <=> cis-3-Chloro-2-propene-1-ol. cis-3-Chloro-2-propene-1-ol + NAD+ <=> cis-3-Chloroallyl aldehyde + NADH + H+ (R05234, EC 1.1.1.1). Catalysed by acetaldehyde dehydrogenase / alcohol dehydrogenase: adhE.
  Acyl-[acyl-carrier protein] + Malonyl-[acyl-carrier protein] <=> 3-Oxoacyl-[acyl-carrier protein] + CO2 + Acyl-carrier protein (R02768, EC 2.3.1.179). Catalysed by 3-oxoacyl-[acyl-carrier-protein] synthase II: fabF.

[Other genes on the map]
  atpE (AA0X95_03155): F-type H+-transporting ATPase subunit c [K02110]
  atpA (AA0X95_03170): F-type H+/Na+-transporting ATPase subunit alpha [K02111; EC 7.1.2.2, 7.2.2.1]
  atpD (AA0X95_03180): F-type H+/Na+-transporting ATPase subunit beta [K02112; EC 7.1.2.2, 7.2.2.1]
  ctaF (AA0X95_21750): cytochrome c oxidase subunit IV [K02277; EC 7.1.1.9]

[Modules complete in this genome]
  Cysteine biosynthesis, serine => cysteine (M00021)
  De novo purine biosynthesis, PRPP + glutamine => IMP (M00048)
  Adenine ribonucleotide biosynthesis, IMP => ADP,ATP (M00049)
  Formaldehyde assimilation, ribulose monophosphate pathway (M00345)
  Citrate cycle, first carbon oxidation, oxaloacetate => 2-oxoglutarate (M00010)
  Cytochrome c oxidase, prokaryotes (M00155)
  Cytochrome aa3-600 menaquinol oxidase (M00416)
  Isoleucine biosynthesis, threonine => 2-oxobutanoate => isoleucine (M00570)
  F-type ATPase, prokaryotes and chloroplasts (M00157)
  UDP-GlcNAc biosynthesis, prokaryotes, Fru-6P => UDP-GlcNAc (M00909)
  UDP-MurNAc biosynthesis, Fru-6P => UDP-MurNAc (M00995)
  PreQ1 biosynthesis, GTP => 7-Aminomethyl-7-deazaguanine (M00988)
